One subsystem of target_model_Cluster07_nrps (kaist-sbml/gem), a genome-scale metabolic model of an organism or community that the file does not name: 158 reactions and 270 genes (part 2 of 2).

87. Indole transport via proton symport, reversible
   Indole [extracellular] + H+ [extracellular] ⇌ H+ [cytoplasm] + Indole [cytoplasm]

88. Na+/myo-inositol symporter
   Sodium [extracellular] + myo-Inositol [extracellular] → myo-Inositol [cytoplasm] + Sodium [cytoplasm]
   Genes: XNR_RS10315

89. inosine transport in via proton symport, reversible
   H+ [extracellular] + Inosine [extracellular] ⇌ H+ [cytoplasm] + Inosine [cytoplasm]

90. L-alanyl-D-glutamate transport in via proton symport
   L-alanine-D-glutamate [extracellular] + H+ [extracellular] → H+ [cytoplasm] + L-alanine-D-glutamate [cytoplasm]
   Genes: XNR_RS09740 or XNR_RS18095

91. Lactose transport via ABC system
   ATP [cytoplasm] + H2O [cytoplasm] + Lactose [extracellular] → Phosphate [cytoplasm] + ADP [cytoplasm] + H+ [cytoplasm] + Lactose [cytoplasm]
   Genes: SCO7408 and XNR_RS19270 and XNR_RS20645 and XNR_RS03830 and XNR_RS09795

92. L-leucine transport via ABC system
   ATP [cytoplasm] + L-Leucine [extracellular] + H2O [cytoplasm] → Phosphate [cytoplasm] + ADP [cytoplasm] + L-Leucine [cytoplasm] + H+ [cytoplasm]
   Genes: (SCO0706 and SCO0707 and SCO0708 and XNR_RS08335 and XNR_RS29120 and XNR_RS24130 and XNR_RS04785 and XNR_RS19685 and XNR_RS24125 and XNR_RS29115 and XNR_RS24125 and XNR_RS04790) or (XNR_RS24145 and XNR_RS24140 and XNR_RS24135 and XNR_RS05360 and XNR_RS08335 and XNR_RS26215 and XNR_RS24130 and XNR_RS04785 and XNR_RS07650 and XNR_RS03815 and XNR_RS11220 and XNR_RS02475 and XNR_RS24125 and XNR_RS08600 and XNR_RS24130 and XNR_RS29115 and XNR_RS24125 and XNR_RS04790) or (XNR_RS29120 and XNR_RS26215 and XNR_RS24130 and XNR_RS04785 and XNR_RS03815 and XNR_RS02475 and XNR_RS24125 and XNR_RS29115 and XNR_RS24125 and XNR_RS04790 and SCO7183 and SCO7184 and SCO7185)

93. Lipoate transport via proton symport
   Lipoate [extracellular] + H+ [extracellular] → Lipoate [cytoplasm] + H+ [cytoplasm]

94. L-lactate reversible transport via proton symport
   L-Lactate [extracellular] + H+ [extracellular] ⇌ H+ [cytoplasm] + L-Lactate [cytoplasm]
   Genes: XNR_RS04125 or XNR_RS09495

95. L-Lyxose transport via proton symport
   L-Lyxose [extracellular] + H+ [extracellular] → L-Lyxose [cytoplasm] + H+ [cytoplasm]

96. maltose transport via ABC system, EC 3.6.3.19
   ATP [cytoplasm] + Maltose [extracellular] + H2O [cytoplasm] → Maltose [cytoplasm] + H+ [cytoplasm] + ADP [cytoplasm] + Phosphate [cytoplasm]
   Genes: XNR_RS19270 and XNR_RS27815 and XNR_RS23010 and XNR_RS07800 and XNR_RS03830 and XNR_RS27810 and XNR_RS23005 and XNR_RS19280 and XNR_RS23000 and XNR_RS05360 and XNR_RS17050 and XNR_RS28810 and XNR_RS12665 and XNR_RS19240 and XNR_RS07650 and XNR_RS08395 and XNR_RS08950 and XNR_RS01170 and XNR_RS05920 and XNR_RS25830 and XNR_RS09220 and XNR_RS03540 and XNR_RS05840 and XNR_RS09900 and XNR_RS00805 and XNR_RS19965 and XNR_RS08420 and XNR_RS15355 and XNR_RS08600

97. maltohexaose transport via ABC system
   ATP [cytoplasm] + H2O [cytoplasm] + Maltohexaose [extracellular] → H+ [cytoplasm] + ADP [cytoplasm] + Maltohexaose [cytoplasm] + Phosphate [cytoplasm]
   Genes: XNR_RS19270 and XNR_RS27815 and XNR_RS23010 and XNR_RS07800 and XNR_RS03830 and XNR_RS27810 and XNR_RS23005 and XNR_RS19280 and XNR_RS23000 and XNR_RS05360 and XNR_RS17050 and XNR_RS28810 and XNR_RS12665 and XNR_RS19240 and XNR_RS07650 and XNR_RS08395 and XNR_RS08950 and XNR_RS01170 and XNR_RS05920 and XNR_RS25830 and XNR_RS09220 and XNR_RS03540 and XNR_RS05840 and XNR_RS09900 and XNR_RS00805 and XNR_RS19965 and XNR_RS08420 and XNR_RS15355 and XNR_RS08600

98. maltopentaose transport via ABC system
   ATP [cytoplasm] + H2O [cytoplasm] + Maltopentaose [extracellular] → H+ [cytoplasm] + ADP [cytoplasm] + Maltopentaose [cytoplasm] + Phosphate [cytoplasm]
   Genes: XNR_RS19270 and XNR_RS27815 and XNR_RS23010 and XNR_RS07800 and XNR_RS03830 and XNR_RS27810 and XNR_RS23005 and XNR_RS19280 and XNR_RS23000 and XNR_RS05360 and XNR_RS17050 and XNR_RS28810 and XNR_RS12665 and XNR_RS19240 and XNR_RS07650 and XNR_RS08395 and XNR_RS08950 and XNR_RS01170 and XNR_RS05920 and XNR_RS25830 and XNR_RS09220 and XNR_RS03540 and XNR_RS05840 and XNR_RS09900 and XNR_RS00805 and XNR_RS19965 and XNR_RS08420 and XNR_RS15355 and XNR_RS08600

99. Maltotriose transport via ABC system, EC 3.6.3
   Maltotriose [extracellular] + ATP [cytoplasm] + H2O [cytoplasm] → Phosphate [cytoplasm] + ADP [cytoplasm] + Maltotriose [cytoplasm] + H+ [cytoplasm]
   Genes: XNR_RS19270 and XNR_RS27815 and XNR_RS23010 and XNR_RS07800 and XNR_RS03830 and XNR_RS27810 and XNR_RS23005 and XNR_RS19280 and XNR_RS23000 and XNR_RS05360 and XNR_RS17050 and XNR_RS28810 and XNR_RS12665 and XNR_RS19240 and XNR_RS07650 and XNR_RS08395 and XNR_RS08950 and XNR_RS01170 and XNR_RS05920 and XNR_RS25830 and XNR_RS09220 and XNR_RS03540 and XNR_RS05840 and XNR_RS09900 and XNR_RS00805 and XNR_RS19965 and XNR_RS08420 and XNR_RS15355 and XNR_RS08600

100. maltotetraose transport via ABC system, EC 3.6.3
   ATP [cytoplasm] + H2O [cytoplasm] + Maltotetraose [extracellular] → H+ [cytoplasm] + ADP [cytoplasm] + Maltotetraose [cytoplasm] + Phosphate [cytoplasm]
   Genes: XNR_RS19270 and XNR_RS27815 and XNR_RS23010 and XNR_RS07800 and XNR_RS03830 and XNR_RS27810 and XNR_RS23005 and XNR_RS19280 and XNR_RS23000 and XNR_RS05360 and XNR_RS17050 and XNR_RS28810 and XNR_RS12665 and XNR_RS19240 and XNR_RS07650 and XNR_RS08395 and XNR_RS08950 and XNR_RS01170 and XNR_RS05920 and XNR_RS25830 and XNR_RS09220 and XNR_RS03540 and XNR_RS05840 and XNR_RS09900 and XNR_RS00805 and XNR_RS19965 and XNR_RS08420 and XNR_RS15355 and XNR_RS08600

101. D-mannose transport in via proton symport
   D-Mannose [extracellular] + H+ [extracellular] → D-Mannose [cytoplasm] + H+ [cytoplasm]

102. melibiose transport in via symport
   Melibiose [extracellular] + H+ [extracellular] → H+ [cytoplasm] + Melibiose [cytoplasm]

103. melibiitol transport in via symport
   Melibiitol [extracellular] + H+ [extracellular] → H+ [cytoplasm] + Melibiitol [cytoplasm]

104. Methanol reversible transport via diffusion
   Methanol [extracellular] ⇌ Methanol [cytoplasm]
   Genes: none (spontaneous)

105. L-methionine transport via ABC system
   ATP [cytoplasm] + H2O [cytoplasm] + L-Methionine [extracellular] → Phosphate [cytoplasm] + ADP [cytoplasm] + L-Methionine [cytoplasm] + H+ [cytoplasm]
   Genes: XNR_RS26230 and XNR_RS26225 and XNR_RS26220 and XNR_RS05360 and XNR_RS17050 and XNR_RS21140 and XNR_RS28810 and XNR_RS12260 and XNR_RS25170 and XNR_RS05730 and XNR_RS26215 and XNR_RS19240 and XNR_RS07650 and XNR_RS08395 and XNR_RS08950 and XNR_RS01170 and XNR_RS12035 and XNR_RS25830 and XNR_RS20410 and XNR_RS04845 and XNR_RS06685 and XNR_RS09220 and XNR_RS05840 and XNR_RS09900 and XNR_RS12195 and XNR_RS04630 and XNR_RS04955 and XNR_RS19965 and XNR_RS08420 and XNR_RS08425 and XNR_RS02475 and XNR_RS06690 and XNR_RS05645 and XNR_RS08600 and XNR_RS06865

106. mannitol transport via ABC system
   ATP [cytoplasm] + H2O [cytoplasm] + D-Mannitol [extracellular] → Phosphate [cytoplasm] + D-Mannitol [cytoplasm] + H+ [cytoplasm] + ADP [cytoplasm]
   Genes: XNR_RS04800 and XNR_RS04805 and XNR_RS04810 and XNR_RS05360 and XNR_RS17050 and XNR_RS28810 and XNR_RS12665 and XNR_RS19240 and XNR_RS07650 and XNR_RS08395 and XNR_RS08950 and XNR_RS01170 and XNR_RS05920 and XNR_RS25830 and XNR_RS09220 and XNR_RS03540 and XNR_RS05840 and XNR_RS09900 and XNR_RS00805 and XNR_RS19965 and XNR_RS08420 and XNR_RS15355 and XNR_RS08600

107. manganese (Mn+2) transport in via proton symport
   H+ [extracellular] + Mn2+ [extracellular] → H+ [cytoplasm] + Mn2+ [cytoplasm]
   Genes: XNR_RS20245

108. nitrious oxide transport via diffusion
   Nitrous oxide [extracellular] ⇌ Nitrous oxide [cytoplasm]
   Genes: none (spontaneous)

109. NMN permease
   NMN [extracellular] → NMN [cytoplasm]
   Genes: XNR_RS26805

110. ornithine transport via ABC system, EC 3.6.3.21
   ATP [cytoplasm] + Ornithine [extracellular] + H2O [cytoplasm] → H+ [cytoplasm] + Ornithine [cytoplasm] + Phosphate [cytoplasm] + ADP [cytoplasm]
   Genes: XNR_RS08585 and XNR_RS08590 and XNR_RS08595 and XNR_RS05360 and XNR_RS17050 and XNR_RS28810 and XNR_RS12260 and XNR_RS25170 and XNR_RS05730 and XNR_RS05735 and XNR_RS26215 and XNR_RS19240 and XNR_RS07650 and XNR_RS08395 and XNR_RS08400 and XNR_RS08950 and XNR_RS05920 and XNR_RS04235 and XNR_RS12035 and XNR_RS25830 and XNR_RS20410 and XNR_RS04845 and XNR_RS06685 and XNR_RS09220 and XNR_RS05840 and XNR_RS09900 and XNR_RS04630 and XNR_RS04955 and XNR_RS19965 and XNR_RS08420 and XNR_RS08425 and XNR_RS02475 and XNR_RS05645 and XNR_RS08600

111. Orotate transport via proton symport (2 H)
   Orotate [extracellular] + 2 H+ [extracellular] → 2 H+ [cytoplasm] + Orotate [cytoplasm]
   Genes: XNR_RS02345 or XNR_RS17705 or XNR_RS06955

112. phenylacetaldehyde reversible transport via proton symport
   Phenylacetaldehyde [extracellular] + H+ [extracellular] ⇌ Phenylacetaldehyde [cytoplasm] + H+ [cytoplasm]

113. L-phenylalanine reversible transport via proton symport
   L-Phenylalanine [extracellular] + H+ [extracellular] ⇌ L-Phenylalanine [cytoplasm] + H+ [cytoplasm]
   Genes: XNR_RS21365 or XNR_RS21355 or XNR_RS08865 or XNR_RS21350

114. L-proline transport via ABC system
   ATP [cytoplasm] + H2O [cytoplasm] + L-Proline [extracellular] → Phosphate [cytoplasm] + ADP [cytoplasm] + H+ [cytoplasm] + L-Proline [cytoplasm]
   Genes: (XNR_RS05360 and XNR_RS17050 and XNR_RS28810 and XNR_RS12260 and XNR_RS25170 and XNR_RS05730 and XNR_RS26215 and XNR_RS12665 and XNR_RS19240 and XNR_RS28755 and XNR_RS07650 and XNR_RS08395 and XNR_RS08400 and XNR_RS08950 and XNR_RS01170 and XNR_RS05920 and XNR_RS25830 and XNR_RS20410 and XNR_RS04845 and XNR_RS06685 and XNR_RS09220 and XNR_RS03540 and XNR_RS05840 and XNR_RS09900 and XNR_RS04955 and XNR_RS19965 and XNR_RS08420 and XNR_RS08425 and XNR_RS02475 and XNR_RS05645 and XNR_RS08600 and XNR_RS25835 and XNR_RS19245 and XNR_RS19250) or (XNR_RS25835 and XNR_RS19245 and XNR_RS05360 and XNR_RS17050 and XNR_RS28810 and XNR_RS25170 and XNR_RS26215 and XNR_RS12665 and XNR_RS19240 and XNR_RS07650 and XNR_RS08395 and XNR_RS08950 and XNR_RS01170 and XNR_RS05920 and XNR_RS12035 and XNR_RS25830 and XNR_RS09220 and XNR_RS03540 and XNR_RS05840 and XNR_RS09900 and XNR_RS04630 and XNR_RS08420 and XNR_RS08425 and XNR_RS02475 and XNR_RS05645 and XNR_RS08600)

115. L-proline reversible transport via proton symport
   H+ [extracellular] + L-Proline [extracellular] ⇌ L-Proline [cytoplasm] + H+ [cytoplasm]
   Genes: XNR_RS08805 or XNR_RS06780 or XNR_RS06445 or XNR_RS00250 or XNR_RS15770 or XNR_RS01055 or XNR_RS08805 or XNR_RS06780 or XNR_RS06445 or XNR_RS00250 or XNR_RS15770 or XNR_RS01055

116. putrescine transport via ABC system, EC 3.6.3.31
   ATP [cytoplasm] + Putrescine [extracellular] + H2O [cytoplasm] → Phosphate [cytoplasm] + ADP [cytoplasm] + Putrescine [cytoplasm] + H+ [cytoplasm]
   Genes: XNR_RS05845 and XNR_RS05875 and XNR_RS05845 and XNR_RS05875 and XNR_RS05360 and XNR_RS17050 and XNR_RS21140 and XNR_RS28810 and XNR_RS05730 and XNR_RS26215 and XNR_RS12665 and XNR_RS19240 and XNR_RS07650 and XNR_RS08395 and XNR_RS08950 and XNR_RS01170 and XNR_RS05920 and XNR_RS12035 and XNR_RS25830 and XNR_RS04845 and XNR_RS09220 and XNR_RS05840 and XNR_RS09900 and XNR_RS00805 and XNR_RS04955 and XNR_RS19965 and XNR_RS02475 and XNR_RS15355 and XNR_RS05645 and XNR_RS08600 and XNR_RS05835 and XNR_RS05830

117. putrescine transport in via proton symport
   H+ [extracellular] + Putrescine [extracellular] → H+ [cytoplasm] + Putrescine [cytoplasm]
   Genes: XNR_RS20515

118. raffinose transport in via symport
   H+ [extracellular] + Raffinose [extracellular] → H+ [cytoplasm] + Raffinose [cytoplasm]

119. D-ribose transport via ABC system, EC 3.6.3.17
   ATP [cytoplasm] + D-Ribose [extracellular] + H2O [cytoplasm] → Phosphate [cytoplasm] + ADP [cytoplasm] + D-Ribose [cytoplasm] + H+ [cytoplasm]
   Genes: (XNR_RS01945 and XNR_RS08335 and XNR_RS16450 and XNR_RS03815 and XNR_RS04455 and XNR_RS19685 and XNR_RS02725 and XNR_RS01840 and XNR_RS08340 and XNR_RS01940 and XNR_RS08330 and XNR_RS01835 and XNR_RS08325 and XNR_RS04450 and XNR_RS01825) or (XNR_RS02735 and XNR_RS02730 and XNR_RS01945 and XNR_RS08335 and XNR_RS16450 and XNR_RS03815 and XNR_RS04455 and XNR_RS19685 and XNR_RS02725 and XNR_RS01840 and XNR_RS24125)

120. L-rhamnose transport via ABC system
   ATP [cytoplasm] + H2O [cytoplasm] + L-Rhamnose [extracellular] → H+ [cytoplasm] + ADP [cytoplasm] + Phosphate [cytoplasm] + L-Rhamnose [cytoplasm]
   Genes: SCO0808 and XNR_RS01835 and SCO0810 and XNR_RS01945 and XNR_RS08335 and XNR_RS16450 and XNR_RS03815 and XNR_RS04455 and XNR_RS19685 and XNR_RS02725 and XNR_RS01840

121. salicin transport via PEP:Pyr PTS
   Salicin [extracellular] + Phosphoenolpyruvate [cytoplasm] → Salicin 6-phosphate [cytoplasm] + Pyruvate [cytoplasm]

122. D-sorbitol transport via ABC system
   ATP [cytoplasm] + D-Sorbitol [extracellular] + H2O [cytoplasm] → D-Sorbitol [cytoplasm] + H+ [cytoplasm] + ADP [cytoplasm] + Phosphate [cytoplasm]
   Genes: XNR_RS04800 and XNR_RS04805 and XNR_RS04810 and XNR_RS05360 and XNR_RS17050 and XNR_RS28810 and XNR_RS12665 and XNR_RS19240 and XNR_RS07650 and XNR_RS08395 and XNR_RS08950 and XNR_RS01170 and XNR_RS05920 and XNR_RS25830 and XNR_RS09220 and XNR_RS03540 and XNR_RS05840 and XNR_RS09900 and XNR_RS00805 and XNR_RS19965 and XNR_RS08420 and XNR_RS15355 and XNR_RS08600

123. L-serine reversible transport via proton symport
   H+ [extracellular] + L-Serine [extracellular] ⇌ L-Serine [cytoplasm] + H+ [cytoplasm]

124. shikimate transport in via proton symport
   H+ [extracellular] + Shikimate [extracellular] → Shikimate [cytoplasm] + H+ [cytoplasm]
   Genes: XNR_RS08805 or XNR_RS06780 or XNR_RS06445 or XNR_RS00250 or XNR_RS15770 or XNR_RS01055

125. D-tartrate transport via proton symport (3 H)
   3 H+ [extracellular] + D-tartrate [extracellular] → D-tartrate [cytoplasm] + 3 H+ [cytoplasm]

126. taurine transport via ABC system, EC 3.6.3.36
   ATP [cytoplasm] + Taurine [extracellular] + H2O [cytoplasm] → H+ [cytoplasm] + ADP [cytoplasm] + Taurine [cytoplasm] + Phosphate [cytoplasm]
   Genes: XNR_RS01180 and XNR_RS17050 and XNR_RS28810 and XNR_RS12260 and XNR_RS26215 and XNR_RS12665 and XNR_RS19240 and XNR_RS08950 and XNR_RS01170 and XNR_RS05920 and XNR_RS12035 and XNR_RS25830 and XNR_RS03540 and XNR_RS05840 and XNR_RS00805 and XNR_RS04955 and XNR_RS19965 and XNR_RS02475 and SCO7546

127. thiamine transport via ABC system
   Thiamin [extracellular] + ATP [cytoplasm] + H2O [cytoplasm] → H+ [cytoplasm] + ADP [cytoplasm] + Phosphate [cytoplasm] + Thiamin [cytoplasm]
   Genes: XNR_RS05930 and XNR_RS05925 and XNR_RS05360 and XNR_RS17050 and XNR_RS28810 and XNR_RS12260 and XNR_RS25170 and XNR_RS26215 and XNR_RS12665 and XNR_RS19240 and XNR_RS07650 and XNR_RS08950 and XNR_RS01170 and XNR_RS05920 and XNR_RS25830 and XNR_RS20410 and XNR_RS04845 and XNR_RS09220 and XNR_RS03540 and XNR_RS05840 and XNR_RS00805 and XNR_RS02475 and XNR_RS15355 and XNR_RS05645 and XNR_RS08600

128. thymidine transport in via proton symport, reversible
   H+ [extracellular] + Thymidine [extracellular] ⇌ Thymidine [cytoplasm] + H+ [cytoplasm]

129. thymine transport out via proton antiport, reversible
   H+ [extracellular] + Thymine [cytoplasm] ⇌ H+ [cytoplasm] + Thymine [extracellular]

130. trehalose transport via ABC system
   ATP [cytoplasm] + Trehalose [extracellular] + H2O [cytoplasm] → H+ [cytoplasm] + ADP [cytoplasm] + Trehalose [cytoplasm] + Phosphate [cytoplasm]
   Genes: (SCO1882 and XNR_RS27815 and XNR_RS23010 and XNR_RS09110 and XNR_RS07800 and XNR_RS03830 and XNR_RS04805 and XNR_RS23005) or (XNR_RS27805 and XNR_RS27810 and XNR_RS23005 and XNR_RS27815 and XNR_RS23010 and XNR_RS09110 and XNR_RS07800 and XNR_RS03830)

131. L-tryptophan reversible transport via proton symport
   L-Tryptophan [extracellular] + H+ [extracellular] ⇌ L-Tryptophan [cytoplasm] + H+ [cytoplasm]
   Genes: XNR_RS21365 or XNR_RS21355 or XNR_RS08865 or XNR_RS21350

132. L-tyrosine reversible transport via proton symport
   H+ [extracellular] + L-Tyrosine [extracellular] ⇌ L-Tyrosine [cytoplasm] + H+ [cytoplasm]
   Genes: XNR_RS21365 or XNR_RS21355 or XNR_RS08865 or XNR_RS21350

133. uracil transport in via proton symport, reversible
   Uracil [extracellular] + H+ [extracellular] ⇌ H+ [cytoplasm] + Uracil [cytoplasm]
   Genes: XNR_RS26770 or XNR_RS04755

134. Urea transport via facilitate diffusion
   Urea [extracellular] ⇌ Urea [cytoplasm]
   Genes: SCO1659 or XNR_RS28535

135. uridine transport in via proton symport, reversible
   H+ [extracellular] + Uridine [extracellular] ⇌ Uridine [cytoplasm] + H+ [cytoplasm]

136. L-valine transport via ABC system
   ATP [cytoplasm] + L-Valine [extracellular] + H2O [cytoplasm] → H+ [cytoplasm] + L-Valine [cytoplasm] + Phosphate [cytoplasm] + ADP [cytoplasm]
   Genes: (SCO0706 and SCO0707 and SCO0708 and XNR_RS08335 and XNR_RS29120 and XNR_RS24130 and XNR_RS04785 and XNR_RS19685 and XNR_RS24125 and XNR_RS29115 and XNR_RS24125 and XNR_RS04790) or (XNR_RS24145 and XNR_RS24140 and XNR_RS24135 and XNR_RS05360 and XNR_RS08335 and XNR_RS26215 and XNR_RS24130 and XNR_RS04785 and XNR_RS07650 and XNR_RS03815 and XNR_RS11220 and XNR_RS02475 and XNR_RS24125 and XNR_RS08600 and XNR_RS24130 and XNR_RS29115 and XNR_RS24125 and XNR_RS04790) or (XNR_RS29120 and XNR_RS26215 and XNR_RS24130 and XNR_RS04785 and XNR_RS03815 and XNR_RS02475 and XNR_RS24125 and XNR_RS29115 and XNR_RS24125 and XNR_RS04790 and SCO7183 and SCO7184 and SCO7185)

137. Vanillate/proton symport transport
   H+ [extracellular] + Vanillate [extracellular] ⇌ H+ [cytoplasm] + Vanillate [cytoplasm]

138. xanthine transport in via proton symport
   Xanthine [extracellular] + H+ [extracellular] → H+ [cytoplasm] + Xanthine [cytoplasm]
   Genes: XNR_RS04755 or XNR_RS03110 or XNR_RS00510

139. Xanthosine transport via proton symport
   H+ [extracellular] + Xanthosine [extracellular] ⇌ Xanthosine [cytoplasm] + H+ [cytoplasm]

140. D-xylose transport via ABC system
   ATP [cytoplasm] + H2O [cytoplasm] + D-Xylose [extracellular] → H+ [cytoplasm] + ADP [cytoplasm] + Phosphate [cytoplasm] + D-Xylose [cytoplasm]
   Genes: XNR_RS03820 and XNR_RS16445 and XNR_RS05360 and XNR_RS01945 and XNR_RS08335 and XNR_RS24130 and XNR_RS16450 and XNR_RS03815 and XNR_RS04455 and XNR_RS19685 and XNR_RS02725 and XNR_RS01840 and XNR_RS02475 and XNR_RS16455 and XNR_RS03810

141. xylitol transport via ABC system
   ATP [cytoplasm] + H2O [cytoplasm] + Xylitol [extracellular] → Xylitol [cytoplasm] + H+ [cytoplasm] + ADP [cytoplasm] + Phosphate [cytoplasm]
   Genes: XNR_RS04800 and XNR_RS04805 and XNR_RS04810 and XNR_RS05360 and XNR_RS17050 and XNR_RS28810 and XNR_RS12665 and XNR_RS19240 and XNR_RS07650 and XNR_RS08395 and XNR_RS08950 and XNR_RS01170 and XNR_RS05920 and XNR_RS25830 and XNR_RS09220 and XNR_RS03540 and XNR_RS05840 and XNR_RS09900 and XNR_RS00805 and XNR_RS19965 and XNR_RS08420 and XNR_RS15355 and XNR_RS08600

142. L-arginine transport via ABC system, EC 3.6.3.21
   ATP [cytoplasm] + H2O [cytoplasm] + L-Arginine [extracellular] → H+ [cytoplasm] + L-Arginine [cytoplasm] + ADP [cytoplasm] + Phosphate [cytoplasm]
   Genes: XNR_RS08585 and XNR_RS08590 and XNR_RS08595 and XNR_RS05360 and XNR_RS17050 and XNR_RS28810 and XNR_RS12260 and XNR_RS25170 and XNR_RS05730 and XNR_RS05735 and XNR_RS26215 and XNR_RS19240 and XNR_RS07650 and XNR_RS08395 and XNR_RS08400 and XNR_RS08950 and XNR_RS05920 and XNR_RS04235 and XNR_RS12035 and XNR_RS25830 and XNR_RS20410 and XNR_RS04845 and XNR_RS06685 and XNR_RS09220 and XNR_RS05840 and XNR_RS09900 and XNR_RS04630 and XNR_RS04955 and XNR_RS19965 and XNR_RS08420 and XNR_RS08425 and XNR_RS02475 and XNR_RS05645 and XNR_RS08600

143. L-arginine transport out via proton antiport
   L-Arginine [cytoplasm] + H+ [extracellular] → H+ [cytoplasm] + L-Arginine [extracellular]
   Genes: XNR_RS27345

144. citrate transport out via proton antiport
   Citrate [cytoplasm] + H+ [extracellular] → Citrate [extracellular] + H+ [cytoplasm]

145. Citrate transport via succinate antiport
   Succinate [cytoplasm] + Citrate [extracellular] → Citrate [cytoplasm] + Succinate [extracellular]
   Genes: XNR_RS23455

146. succinate transport via proton symport (2 H)
   2 H+ [extracellular] + Succinate [extracellular] → 2 H+ [cytoplasm] + Succinate [cytoplasm]
   Genes: XNR_RS02345 or XNR_RS17705 or XNR_RS06955

147. L-cysteine uptake via ABC system, EC 3.6.3.21
   ATP [cytoplasm] + H2O [cytoplasm] + L-Cysteine [extracellular] → L-Cysteine [cytoplasm] + Phosphate [cytoplasm] + ADP [cytoplasm] + H+ [cytoplasm]
   Genes: XNR_RS00830 or XNR_RS22155 or XNR_RS28645 or XNR_RS28640 or XNR_RS20920 or XNR_RS06875 or XNR_RS06870 or XNR_RS27685 or XNR_RS27915 or XNR_RS14555 or XNR_RS01720 or XNR_RS22160

148. L-cysteine export via ABC system
   ATP [cytoplasm] + H2O [cytoplasm] + L-Cysteine [cytoplasm] → H+ [cytoplasm] + ADP [cytoplasm] + Phosphate [cytoplasm] + L-Cysteine [extracellular]
   Genes: XNR_RS00830 or XNR_RS22155 or XNR_RS28645 or XNR_RS28640 or XNR_RS20920 or XNR_RS06875 or XNR_RS06870 or XNR_RS27685 or XNR_RS27915 or XNR_RS14555 or XNR_RS01720 or XNR_RS22160

149. L-cysteine export via facilitated transport
   L-Cysteine [cytoplasm] → L-Cysteine [extracellular]
   Genes: SCO2756

150. L-lysine transport via ABC system, EC 3.6.3.21
   ATP [cytoplasm] + H2O [cytoplasm] + L-Lysine [extracellular] → L-Lysine [cytoplasm] + H+ [cytoplasm] + ADP [cytoplasm] + Phosphate [cytoplasm]
   Genes: XNR_RS08585 and XNR_RS08590 and XNR_RS08595 and XNR_RS05360 and XNR_RS17050 and XNR_RS28810 and XNR_RS12260 and XNR_RS25170 and XNR_RS05730 and XNR_RS05735 and XNR_RS26215 and XNR_RS19240 and XNR_RS07650 and XNR_RS08395 and XNR_RS08400 and XNR_RS08950 and XNR_RS05920 and XNR_RS04235 and XNR_RS12035 and XNR_RS25830 and XNR_RS20410 and XNR_RS04845 and XNR_RS06685 and XNR_RS09220 and XNR_RS05840 and XNR_RS09900 and XNR_RS04630 and XNR_RS04955 and XNR_RS19965 and XNR_RS08420 and XNR_RS08425 and XNR_RS02475 and XNR_RS05645 and XNR_RS08600

151. L-lysine transport out via proton antiport
   H+ [extracellular] + L-Lysine [cytoplasm] → H+ [cytoplasm] + L-Lysine [extracellular]
   Genes: XNR_RS27345

152. L-lysine transport in via proton symport
   H+ [extracellular] + L-Lysine [extracellular] → L-Lysine [cytoplasm] + H+ [cytoplasm]
   Genes: XNR_RS21365 or XNR_RS21355 or XNR_RS08865 or XNR_RS21350

153. Malate transport via proton symport (2 H)
   L-Malate [extracellular] + 2 H+ [extracellular] → 2 H+ [cytoplasm] + L-Malate [cytoplasm]
   Genes: XNR_RS02345 or XNR_RS17705 or XNR_RS06955

154. L-malate transport out via proton antiport
   H+ [extracellular] + L-Malate [cytoplasm] → H+ [cytoplasm] + L-Malate [extracellular]

155. spermidine transport via ABC system, EC 3.6.3.31
   ATP [cytoplasm] + Spermidine [extracellular] + H2O [cytoplasm] → Phosphate [cytoplasm] + Spermidine [cytoplasm] + ADP [cytoplasm] + H+ [cytoplasm]
   Genes: XNR_RS05845 and XNR_RS05875 and XNR_RS05845 and XNR_RS05875 and XNR_RS05360 and XNR_RS17050 and XNR_RS21140 and XNR_RS28810 and XNR_RS05730 and XNR_RS26215 and XNR_RS12665 and XNR_RS19240 and XNR_RS07650 and XNR_RS08395 and XNR_RS08950 and XNR_RS01170 and XNR_RS05920 and XNR_RS12035 and XNR_RS25830 and XNR_RS04845 and XNR_RS09220 and XNR_RS05840 and XNR_RS09900 and XNR_RS00805 and XNR_RS04955 and XNR_RS19965 and XNR_RS02475 and XNR_RS15355 and XNR_RS05645 and XNR_RS08600 and XNR_RS05835 and XNR_RS05830

156. spermidine transport out via proton antiport
   Spermidine [cytoplasm] + H+ [extracellular] → Spermidine [extracellular] + H+ [cytoplasm]
   Genes: SCO1918

157. L-threonine transport via ABC system
   ATP [cytoplasm] + L-Threonine [extracellular] + H2O [cytoplasm] → H+ [cytoplasm] + Phosphate [cytoplasm] + ADP [cytoplasm] + L-Threonine [cytoplasm]
   Genes: (SCO0706 and SCO0707 and SCO0708 and XNR_RS08335 and XNR_RS29120 and XNR_RS24130 and XNR_RS04785 and XNR_RS19685 and XNR_RS24125 and XNR_RS29115 and XNR_RS24125 and XNR_RS04790) or (XNR_RS24145 and XNR_RS24140 and XNR_RS24135 and XNR_RS05360 and XNR_RS08335 and XNR_RS26215 and XNR_RS24130 and XNR_RS04785 and XNR_RS07650 and XNR_RS03815 and XNR_RS11220 and XNR_RS02475 and XNR_RS24125 and XNR_RS08600 and XNR_RS24130 and XNR_RS29115 and XNR_RS24125 and XNR_RS04790) or (XNR_RS29120 and XNR_RS26215 and XNR_RS24130 and XNR_RS04785 and XNR_RS03815 and XNR_RS02475 and XNR_RS24125 and XNR_RS29115 and XNR_RS24125 and XNR_RS04790 and SCO7183 and SCO7184 and SCO7185)

158. L-threonine efflux transport via proton antiport
   H+ [extracellular] + L-Threonine [cytoplasm] → L-Threonine [extracellular] + H+ [cytoplasm]
   Genes: XNR_RS11325

Subsystem: Transport, Membrane